KBase model GCF_000756615.1: Glycine, serine and threonine metabolism
Organism: Paenibacillus durus
20 reactions and 29 genes.
The model file names no subsystems; reactions are grouped by the subsystem or pathway that their identifiers have in BiGG, VMH, KEGG or MetaCyc, so a group may be only a fragment of its pathway.

1. ATP:L-aspartate 4-phosphotransferase, EC 2.7.2.4
   ATP + L-Aspartate <=> ADP + 4-Phospho-L-aspartate  (cytosol)
   Genes: PDUR_RS15640 and PDUR_RS17755

2. L-Aspartate-4-semialdehyde:NADP+ oxidoreductase (phosphorylating), EC 1.2.1.11
   NADPH + H+ + 4-Phospho-L-aspartate => NADP + Phosphate + L-Aspartate4-semialdehyde  (cytosol)
   Genes: PDUR_RS17155

3. L-Homoserine:NAD+ oxidoreductase, EC 1.1.1.3
   NAD + L-Homoserine <=> NADH + H+ + L-Aspartate4-semialdehyde  (cytosol)
   Genes: PDUR_RS19915

4. L-Homoserine:NADP+ oxidoreductase, EC 1.1.1.3
   NADP + L-Homoserine <=> NADPH + H+ + L-Aspartate4-semialdehyde  (cytosol)
   Genes: PDUR_RS19915

5. ATP:(R)-glycerate 3-phosphotransferase, EC 2.7.1.31
   ATP + Glycerate <=> ADP + H+ + 3-Phosphoglycerate  (cytosol)
   Genes: PDUR_RS24350 and PDUR_RS20620 and PDUR_RS22415

6. 3-Phospho-D-glycerate:NAD+ 2-oxidoreductase, EC 1.1.1.95
   NAD + 3-Phosphoglycerate <=> NADH + H+ + 3-Phosphonooxypyruvate  (cytosol)
   Genes: PDUR_RS11505 and PDUR_RS25060 and PDUR_RS08200 and PDUR_RS16970

7. 3-Phosphoserine:2-oxoglutarate aminotransferase, EC 2.6.1.52
   2-Oxoglutarate + phosphoserine <=> L-Glutamate + 3-Phosphonooxypyruvate  (cytosol)
   Genes: PDUR_RS09050

8. Sarcosine:oxygen oxidoreductase (demethylating), EC 1.5.3.1
   H2O + O2 + Sarcosine => H2O2 + Glycine + Formaldehyde  (cytosol)
   Genes: PDUR_RS03425

9. 5,10-Methylenetetrahydrofolate:glycine hydroxymethyltransferase, EC 2.1.2.1
   H2O + Glycine + 5-10-Methylenetetrahydrofolate <=> L-Serine + Tetrahydrofolate  (cytosol)
   Genes: PDUR_RS24495

10. L-serine ammonia-lyase, EC 4.2.1.13, 4.3.1.17, 4.3.1.19
   L-Serine => NH3 + Pyruvate  (cytosol)
   Genes: PDUR_RS02005

11. L-Serine:pyruvate aminotransferase, EC 2.6.1.51
   Pyruvate + L-Serine <=> L-Alanine + Hydroxypyruvate  (cytosol)
   Genes: PDUR_RS07640

12. L-serine hydro-lyase [adding 1-C-(indol-3-yl)glycerol 3-phosphate; L-tryptophan and glyceraldehyde-3-phosphate-forming], EC 4.2.1.20
   L-Serine + Indoleglycerol phosphate => H2O + L-Tryptophan + Glyceraldehyde3-phosphate  (cytosol)
   Genes: PDUR_RS05065 and PDUR_RS05070 and PDUR_RS16765 and PDUR_RS16770

13. S-aminomethyldihydrolipoylprotein:(6S)-tetrahydrofolate aminomethyltransferase (ammonia-forming), EC 2.1.2.10
   Tetrahydrofolate + S-Aminomethyldihydrolipoylprotein => NH3 + 5-10-Methylenetetrahydrofolate + Dihydrolipolprotein  (cytosol)
   Genes: PDUR_RS24015 and PDUR_RS24020

14. dihydrolipoylprotein:NAD+ oxidoreductase, EC 1.8.1.4
   NAD + Dihydrolipolprotein <=> NADH + H+ + Lipoylprotein  (cytosol)
   Genes: PDUR_RS24015 or (PDUR_RS24030 and PDUR_RS24015 and PDUR_RS24025)

15. glycine:lipoylprotein oxidoreductase (decarboxylating and acceptor-aminomethylating), EC 1.4.4.2
   Glycine + H+ + Lipoylprotein => CO2 + S-Aminomethyldihydrolipoylprotein  (cytosol)
   Genes: PDUR_RS24030 or PDUR_RS24025

16. L-threonine acetaldehyde-lyase (glycine-forming), EC 4.1.2.5
   L-Threonine <=> Glycine + Acetaldehyde  (cytosol)
   Genes: PDUR_RS01265

17. Aminoacetone:oxygen oxidoreductase(deaminating)(flavin-containing), EC 1.4.3.21, 1.4.3.4
   H2O + O2 + Aminoacetone => NH3 + H2O2 + 2-Oxopropanal  (cytosol)
   Genes: PDUR_RS11215

18. ATP:L-homoserine O-phosphotransferase, EC 2.7.1.39
   ATP + L-Homoserine <=> ADP + H+ + O-Phospho-L-homoserine  (cytosol)
   Genes: PDUR_RS19910

19. O-phospho-L-homoserine phosphate-lyase (adding water;L-threonine-forming), EC 4.2.3.1, 4.2.99.2
   H2O + O-Phospho-L-homoserine => Phosphate + L-Threonine  (cytosol)
   Genes: PDUR_RS05435

20. L-threonine ammonia-lyase (2-oxobutanoate-forming), EC 4.3.1.19
   L-Threonine => NH3 + 2-Oxobutyrate  (cytosol)
   Genes: PDUR_RS03520